Lactobacillus taiwanensis strain 601c (Tjmoutinho/Lactobacillus): Arginine and proline metabolism
Organism: Lactobacillus taiwanensis
6 reactions and 4 genes.
The model file names no subsystems; reactions are grouped by the subsystem or pathway that their identifiers have in BiGG, VMH, KEGG or MetaCyc, so a group may be only a fragment of its pathway.

1. L-glutamate 5-semialdehyde dehydratase (spontaneous) (rxn02374_c)
   L-Glutamate5-semialdehyde -> H2O + H+ + 1-Pyrroline-5-carboxylate  (cytosol)

2. gamma-glutamyl-gamma aminobutyric acid dehydrogenase (rxn05127_c), EC 1.2.1.-
   H2O + NADP + gamma-glutamyl-gamma-butyraldehyde -> NADPH + 2 H+ + gamma-Glutamyl-GABA  (cytosol)
   Genes: 508451_._8_._peg_._917

3. N2-Acetyl-L-ornithine amidohydrolase (rxn00469_c), EC 3.5.1.14, 3.5.1.16
   H2O + N-Acetylornithine <-> Acetate + Ornithine  (cytosol)
   Genes: 508451_._8_._peg_._1379

4. L-ornithine carboxy-lyase (putrescine-forming) (rxn00470_c), EC 4.1.1.17
   Ornithine + H+ -> CO2 + Putrescine  (cytosol)
   Genes: 508451_._8_._peg_._1546 or 508451_._8_._peg_._911

5. 4-aminobutanal:NAD+ 1-oxidoreductase (rxn01851_c), EC 1.2.1.-, 1.2.1.19, 1.2.1.3
   H2O + NAD + 4-Aminobutanal -> NADH + 2 H+ + GABA  (cytosol)
   Genes: 508451_._8_._peg_._917

6. rxn05126 (rxn05126_c), EC 1.2.1.-
   H2O + NAD + gamma-glutamyl-gamma-butyraldehyde -> NADH + 2 H+ + gamma-Glutamyl-GABA  (cytosol)
   Genes: 508451_._8_._peg_._917

Genes: 508451_._8_._peg_._1546, 508451_._8_._peg_._911, 508451_._8_._peg_._917, 508451_._8_._peg_._1379